Ubiquinone and other terpenoid-quinone biosynthesis in Bacillus mycoides AH603
Subsystem of AGORA2 Bacillus mycoides AH603, a genome-scale metabolic model of Bacillus mycoides AH603, version 2.01. It holds 26 reactions and 16 genes.

1. Chorismate pyruvate lyase, EC 4.1.3.40
   chorismate -> 4-hydroxybenzoate + Pyruvate  (cytosol)
   MetaNetX MNXR1161

2. Hydroxybenzoate octaprenyltransferase, EC 2.5.1.39
   4-hydroxybenzoate + all-trans-Octaprenyl diphosphate -> 3-Octaprenyl-4-hydroxybenzoate + Diphosphate  (cytosol)
   MetaNetX MNXR55621

3. Octaprenyl-hydroxybenzoate decarboxylase, EC 4.1.1.-
   3-Octaprenyl-4-hydroxybenzoate + H+ -> 2-Octaprenylphenol + CO2  (cytosol)
   MetaNetX MNXR3978

4. 2-Octaprenylphenol hydroxylase (anaerobic)
   2-Octaprenylphenol + 2 ATP + 3 H2O + NAD+ -> 2-Octaprenyl-6-hydroxyphenol + 2 ADP + 3 H+ + NADH + 2 phosphate  (cytosol)
   MetaNetX MNXR3981

5. 2-octaprenyl-6-hydroxyphenol methylase, EC 2.1.1.222, 2.1.1.64
   2-Octaprenyl-6-hydroxyphenol + S-Adenosyl-L-methionine -> 2-Octaprenyl-6-methoxyphenol + S-Adenosyl-L-homocysteine + H+  (cytosol)
   Genes: WP_002064272.1 or BCERE0026_RS05510
   MetaNetX MNXR3953

6. 2-octaprenyl-6-methoxyphenol hydroxylase (anaerobic), EC 1.14.13.-
   2-Octaprenyl-6-methoxyphenol + 2 ATP + 3 H2O + NAD+ -> 2-Octaprenyl-6-methoxy-1,4-benzoquinol + 2 ADP + 3 H+ + NADH + 2 phosphate  (cytosol)

7. 2-Octaprenyl-6-methoxy-benzoquinol methylase, EC 2.1.1.201
   2-Octaprenyl-6-methoxy-1,4-benzoquinol + S-Adenosyl-L-methionine -> 2-Octaprenyl-3-methyl-6-methoxy- 1,4-benzoquinol + S-Adenosyl-L-homocysteine + H+  (cytosol)
   MetaNetX MNXR69584

8. 2-Octaprenyl-3-methyl-6-methoxy-1,4-benzoquinol hydroxylase (anaerobic), EC 1.14.13.-
   2-Octaprenyl-3-methyl-6-methoxy- 1,4-benzoquinol + 2 ATP + 3 H2O + NAD+ -> 2-Octaprenyl-3-methyl-5-hydroxy-6-methoxy-1,4-benzoquinol + 2 ADP + 3 H+ + NADH + 2 phosphate  (cytosol)
   MetaNetX MNXR69587

9. 3-Dimethylubiquinonol 3-methyltransferase, EC 2.1.1.64
   2-Octaprenyl-3-methyl-5-hydroxy-6-methoxy-1,4-benzoquinol + S-Adenosyl-L-methionine -> S-Adenosyl-L-homocysteine + H+ + Ubiquinol-8  (cytosol)
   MetaNetX MNXR1632

10. S-adenosylmethione,2-demthylmenaquinone methyltransferase (menaquinone 7)
   S-Adenosyl-L-homocysteine + Menaquinol 7 + NADP+ -> 2-Demethylmenaquinone 7 + S-Adenosyl-L-methionine + NADPH  (cytosol)
   MetaNetX MNXR93929

11. 1,4-dihydroxy-2-naphthoate polyprenyltransferase, EC 2.5.1.74
   2-Demethylmenaquinone 7 + CO2 + NADH + Diphosphate -> 1,4-Dihydroxy-2-naphthoate + all-trans-Heptaprenyl diphosphate + NAD+  (cytosol)
   MetaNetX MNXR79883

12. 1,4-dihydroxy-2-naphthoate octaprenyltransferase (EC 2.5.1.74)
   1,4-Dihydroxy-2-naphthoate + Phytyl diphosphate <-> CO2 + Demethylphylloquinone + H+ + Diphosphate  (cytosol)
   Genes: WP_002067873.1
   MetaNetX MNXR74896

13. 2-heptaprenyl-1,4-naphthoquinone methyltransferase (EC 2.1.1.163), EC 2.1.1.-
   S-Adenosyl-L-methionine + Demethylphylloquinone <-> S-Adenosyl-L-homocysteine + H+ + phylloquinone  (cytosol)
   Genes: BCERE0026_RS15300 or (WP_002064272.1 or BCERE0026_RS05510)
   MetaNetX MNXR74897

14. 1,4-dihydroxy-2-naphthoate octaprenyltransferase
   1,4-Dihydroxy-2-naphthoate + all-trans-Octaprenyl diphosphate -> 2-Demethylmenaquinone 8 + CO2 + H+ + Diphosphate  (cytosol)
   Genes: 526990.3.1043.peg

15. S-adenosylmethione:2-demthylmenaquinone methyltransferase (menaquinone 8)
   2-Demethylmenaquinone 8 + S-Adenosyl-L-methionine -> S-Adenosyl-L-homocysteine + H+ + Menaquinone 8  (cytosol)
   Genes: BCERE0026_RS15300

16. 1,4-dihydroxy-2-naphthoate octaprenyltransferase, EC 2.5.1.74
   1,4-Dihydroxy-2-naphthoate + H+ + all-trans-Octaprenyl diphosphate -> 2-Demethylmenaquinol 8 + CO2 + Diphosphate  (cytosol)
   Genes: WP_002067873.1
   MetaNetX MNXR55224

17. S-adenosylmethione:2-demthylmenaquinole methyltransferase (menaquinone 8), EC 2.1.1.163
   2-Demethylmenaquinol 8 + S-Adenosyl-L-methionine -> S-Adenosyl-L-homocysteine + H+ + Menaquinol 8  (cytosol)
   MetaNetX MNXR710

18. 2 succinyl 6 hydroxy 2 4 cyclohexadiene 1 carboxylate synthase, EC 4.2.99.20, 2.2.1.9
   2-Oxoglutarate + H+ + Isochorismate <-> 2-Succinyl-6-hydroxy-2,4-cyclohexadiene-1-carboxylate + CO2 + Pyruvate  (cytosol)
   MetaNetX MNXR27537

19. O-succinylbenzoate-CoA synthase, EC 4.2.1.-
   2-Succinyl-6-hydroxy-2,4-cyclohexadiene-1-carboxylate -> H2O + o-Succinylbenzoate  (cytosol)
   Genes: 526990.3.1017.peg
   MetaNetX MNXR4945

20. o-succinylbenzoate-CoA ligase, EC 6.2.1.26
   ATP + CoA + o-Succinylbenzoate -> AMP + Diphosphate + O-Succinylbenzoyl-CoA  (cytosol)
   Genes: 526990.3.1016.peg
   MetaNetX MNXR4944

21. 1,4-dihydroxy-2-naphthoyl-CoA synthase
   H+ + O-Succinylbenzoyl-CoA -> 1,4-Dihydroxy-2-naphthoyl-CoA + H2O  (cytosol)
   Genes: BCERE0026_RS23045 or (BCERE0026_RS11580 or WP_002065522.1)

22. 1,4-dihydroxy-2-naphthoyl-CoA hydrolase
   1,4-Dihydroxy-2-naphthoyl-CoA + H2O -> CoA + 1,4-Dihydroxy-2-naphthoate + H+  (cytosol)
   Genes: 526990.3.1075.peg

23. naphthoate synthase, EC 4.1.3.36
   O-Succinylbenzoyl-CoA -> CoA + 1,4-Dihydroxy-2-naphthoate  (cytosol)
   Genes: 526990.3.1047.peg
   MetaNetX MNXR3857

24. isochorismate synthase, EC 5.4.99.6
   chorismate <-> Isochorismate  (cytosol)
   Genes: 526990.3.1044.peg or 526990.3.4280.peg
   MetaNetX MNXR3070

25. 2-succinyl-5-enolpyruvyl-6-hydroxy-3-cyclohexene-1-carboxylic-acid synthase, EC 2.2.1.9
   2-Oxoglutarate + H+ + Isochorismate -> 2-Succinyl-5-enolpyruvyl-6-hydroxy-3-cyclohexene-1-carboxylate + CO2  (cytosol)
   Genes: 526990.3.1045.peg
   MetaNetX MNXR57284

26. 2-succinyl-6-hydroxy-2,4-cyclohexadiene-1-carboxylate synthase, EC 4.2.99.20
   2-Succinyl-5-enolpyruvyl-6-hydroxy-3-cyclohexene-1-carboxylate -> 2-Succinyl-6-hydroxy-2,4-cyclohexadiene-1-carboxylate + Pyruvate  (cytosol)
   Genes: 526990.3.1046.peg
   MetaNetX MNXR57288

Genes: BCERE0026_RS15300, WP_002067873.1, 526990.3.1043.peg, BCERE0026_RS23045, BCERE0026_RS11580, WP_002065522.1, 526990.3.1044.peg, 526990.3.4280.peg, 526990.3.1075.peg, 526990.3.1047.peg, WP_002064272.1, BCERE0026_RS05510, 526990.3.1045.peg, 526990.3.1046.peg, 526990.3.1016.peg, 526990.3.1017.peg